One subsystem of ModelinRefCondition_acglu (SystemsBioinformatics/cbmpy), a genome-scale metabolic model of an organism or community that the file does not name: 70 reactions.
The model file names no subsystems; reactions are grouped by the subsystem or pathway that their identifiers have in BiGG, VMH, KEGG or MetaCyc, so a group may be only a fragment of its pathway.

- L-Glutamine + D-Fructose 6-phosphate -> L-Glutamate + D-Glucosamine 6-phosphate in the cytosol. glutamine-fructose-6-phosphate transaminase (EC 2.6.1.16), no gene assigned.
- D-Glucosamine 1-phosphate <-> D-Glucosamine 6-phosphate in the cytosol. phosphoglucosamine mutase (EC 5.4.2.10), no gene assigned.
- D-Glutamate <-> L-Glutamate in the cytosol. glutamate racemase (EC 5.1.1.3), no gene assigned.
- H+ + NADPH + Acetoacetyl-ACP <-> (3R)-3-Hydroxyacyl-[acyl-carrier protein] + NADP+ in the cytosol. 3-oxoacyl-[acyl-carrier-protein] reductase (n-C4_0) (EC 1.1.1.100), no gene assigned.
- (3R)-3-Hydroxyacyl-[acyl-carrier protein] -> H2O + But-2-enoyl-[acyl-carrier protein] in the cytosol. 3-hydroxyacyl-[acyl-carrier-protein] dehydratase (n-C4_0) (EC 4.2.1.58), no gene assigned.
- H+ + But-2-enoyl-[acyl-carrier protein] + NADPH -> NADP+ + Butyryl-ACP (n-C4_0ACP) in the cytosol. enoyl-[acyl-carrier-protein] reductase (NADPH) (n-C4_0) (EC 2.3.1.86), no gene assigned.
- H+ + Malonyl-[acyl-carrier protein] + Butyryl-ACP (n-C4_0ACP) -> CO2 + 3-Oxohexanoyl-[acyl-carrier protein] + acyl carrier protein in the cytosol. 3-oxoacyl-[acyl-carrier-protein] synthase (n-C6_0) (EC 2.3.1.86), no gene assigned.
- H+ + NADPH + 3-Oxohexanoyl-[acyl-carrier protein] <-> (R)-3-Hydroxyhexanoyl-[acyl-carrier protein] + NADP+ in the cytosol. 3-oxoacyl-[acyl-carrier-protein] reductase (n-C6_0) (EC 1.1.1.100, 2.3.1.-, 2.3.1.85), no gene assigned.
- (R)-3-Hydroxyhexanoyl-[acyl-carrier protein] -> H2O + trans-Hex-2-enoyl-[acyl-carrier protein] in the cytosol. 3-hydroxyacyl-[acyl-carrier-protein] dehydratase (n-C6_0) (EC 2.3.1.-, 2.3.1.85, 2.3.1.86), no gene assigned.
- H+ + trans-Hex-2-enoyl-[acyl-carrier protein] + NADPH -> NADP+ + Hexanoyl-ACP (n-C6_0ACP) in the cytosol. enoyl-[acyl-carrier-protein] reductase (NADPH) (n-C6_0) (EC 2.3.1.86), no gene assigned.
- H+ + Malonyl-[acyl-carrier protein] + Hexanoyl-ACP (n-C6_0ACP) -> CO2 + 3-Oxooctanoyl-[acyl-carrier protein] + acyl carrier protein in the cytosol. 3-oxoacyl-[acyl-carrier-protein] synthase (n-C8_0) (EC 2.3.1.86), no gene assigned.
- H+ + NADPH + 3-Oxooctanoyl-[acyl-carrier protein] <-> (R)-3-Hydroxyoctanoyl-[acyl-carrier protein] + NADP+ in the cytosol. 3-oxoacyl-[acyl-carrier-protein] reductase (n-C8_0) (EC 1.1.1.100, 2.3.1.-, 2.3.1.85), no gene assigned.
- (R)-3-Hydroxyoctanoyl-[acyl-carrier protein] -> H2O + trans-Oct-2-enoyl-[acyl-carrier protein] in the cytosol. 3-hydroxyacyl-[acyl-carrier-protein] dehydratase (n-C8_0) (EC 2.3.1.-, 2.3.1.85, 2.3.1.86), no gene assigned.
- H+ + trans-Oct-2-enoyl-[acyl-carrier protein] + NADPH -> NADP+ + Octanoyl-ACP (n-C8_0ACP) in the cytosol. enoyl-[acyl-carrier-protein] reductase (NADPH) (n-C8_0) (EC 2.3.1.86), no gene assigned.
- H+ + Malonyl-[acyl-carrier protein] + Octanoyl-ACP (n-C8_0ACP) -> CO2 + 3-Oxodecanoyl-[acyl-carrier protein] + acyl carrier protein in the cytosol. 3-oxoacyl-[acyl-carrier-protein] synthase (n-C10_0) (EC 2.3.1.86), no gene assigned.
- H+ + 3-Oxodecanoyl-[acyl-carrier protein] + NADPH <-> (R)-3-Hydroxydecanoyl-[acyl-carrier protein] + NADP+ in the cytosol. 3-oxoacyl-[acyl-carrier-protein] reductase (n-C10_0) (EC 1.1.1.100, 2.3.1.-, 2.3.1.85), no gene assigned.
- (R)-3-Hydroxydecanoyl-[acyl-carrier protein] -> H2O + trans-Dec-2-enoyl-[acyl-carrier protein] in the cytosol. 3-hydroxyacyl-[acyl-carrier-protein] dehydratase (n-C10_0) (EC 2.3.1.-, 2.3.1.85, 2.3.1.86), no gene assigned.
- H+ + trans-Dec-2-enoyl-[acyl-carrier protein] + NADPH -> NADP+ + Decanoyl-ACP (n-C10_0ACP) in the cytosol. enoyl-[acyl-carrier-protein] reductase (NADPH) (n-C10_0) (EC 2.3.1.86), no gene assigned.
- H+ + Malonyl-[acyl-carrier protein] + Decanoyl-ACP (n-C10_0ACP) -> CO2 + 3-Oxododecanoyl-[acyl-carrier protein] + acyl carrier protein in the cytosol. 3-oxoacyl-[acyl-carrier-protein] synthase (n-C12_0) (EC 2.3.1.86), no gene assigned.
- H+ + NADPH + 3-Oxododecanoyl-[acyl-carrier protein] <-> (R)-3-Hydroxydodecanoyl-[acyl-carrier protein] + NADP+ in the cytosol. 3-oxoacyl-[acyl-carrier-protein] reductase (n-C12_0) (EC 1.1.1.100, 2.3.1.-, 2.3.1.85), no gene assigned.
- (R)-3-Hydroxydodecanoyl-[acyl-carrier protein] -> H2O + trans-Dodec-2-enoyl-[acyl-carrier protein] in the cytosol. 3-hydroxyacyl-[acyl-carrier-protein] dehydratase (n-C12_0) (EC 2.3.1.-, 2.3.1.85, 2.3.1.86), no gene assigned.
- H+ + trans-Dodec-2-enoyl-[acyl-carrier protein] + NADPH -> NADP+ + Dodecanoyl-ACP (n-C12_0ACP) in the cytosol. enoyl-[acyl-carrier-protein] reductase (NADPH) (n-C12_0) (EC 2.3.1.86), no gene assigned.
- H+ + Malonyl-[acyl-carrier protein] + Dodecanoyl-ACP (n-C12_0ACP) -> CO2 + 3-Oxotetradecanoyl-[acyl-carrier protein] + acyl carrier protein in the cytosol. 3-oxoacyl-[acyl-carrier-protein] synthase (n-C14_0) (EC 2.3.1.86), no gene assigned.
- H+ + NADPH + 3-Oxotetradecanoyl-[acyl-carrier protein] -> (R)-3-Hydroxytetradecanoyl-[acyl-carrier protein] + NADP+ in the cytosol. 3-oxoacyl-[acyl-carrier-protein] reductase (n-C14_0) (EC 1.1.1.100, 2.3.1.-, 2.3.1.85), no gene assigned.
- (R)-3-Hydroxytetradecanoyl-[acyl-carrier protein] -> H2O + trans-Tetradec-2-enoyl-[acyl-carrier protein] in the cytosol. 3-hydroxyacyl-[acyl-carrier-protein] dehydratase (n-C14_0) (EC 2.3.1.-, 2.3.1.85, 2.3.1.86), no gene assigned.
- H+ + trans-Tetradec-2-enoyl-[acyl-carrier protein] + NADPH -> NADP+ + Myristoyl-ACP (n-C14_0ACP) in the cytosol. enoyl-[acyl-carrier-protein] reductase (NADPH) (n-C14_0) (EC 2.3.1.86), no gene assigned.
- H+ + Malonyl-[acyl-carrier protein] + Myristoyl-ACP (n-C14_0ACP) -> CO2 + 3-Oxohexadecanoyl-[acyl-carrier protein] + acyl carrier protein in the cytosol. 3-oxoacyl-[acyl-carrier-protein] synthase (n-C16_0) (EC 2.3.1.86), no gene assigned.
- H+ + NADPH + 3-Oxohexadecanoyl-[acyl-carrier protein] <-> R-3-hydroxypalmitoyl-[acyl-carrier protein] + NADP+ in the cytosol. 3-oxoacyl-[acyl-carrier-protein] reductase (n-C16_0) (EC 1.1.1.100, 2.3.1.-, 2.3.1.85), no gene assigned.
- R-3-hydroxypalmitoyl-[acyl-carrier protein] -> H2O + trans-Hexadec-2-enoyl-[acyl-carrier protein] in the cytosol. 3-hydroxyacyl-[acyl-carrier-protein] dehydratase (n-C16_0) (EC 2.3.1.-, 2.3.1.85, 2.3.1.86), no gene assigned.
- H+ + trans-Hexadec-2-enoyl-[acyl-carrier protein] + NADPH -> NADP+ + Palmitoyl-ACP (n-C16_0ACP) in the cytosol. enoyl-[acyl-carrier-protein] reductase (NADPH) (n-C16_0) (EC 1.3.1.10), no gene assigned.
- H+ + Malonyl-[acyl-carrier protein] + Palmitoyl-ACP (n-C16_0ACP) -> CO2 + 3-Oxooctadecanoyl-[acyl-carrier protein] + acyl carrier protein in the cytosol. 3-oxoacyl-[acyl-carrier-protein] synthase (n-C18_0) (EC 2.3.1.41), no gene assigned.
- H+ + NADPH + 3-Oxooctadecanoyl-[acyl-carrier protein] -> (R)-3-Hydroxyoctadecanoyl-[acyl-carrier protein] + NADP+ in the cytosol. 3-oxoacyl-[acyl-carrier-protein] reductase (n-C18_0) (EC 1.1.1.100), no gene assigned.
- (R)-3-Hydroxyoctadecanoyl-[acyl-carrier protein] -> H2O + trans-octadec-2-enoyl-[acyl-carrier protein] in the cytosol. 3-hydroxyacyl-[acyl-carrier-protein] dehydratase (n-C18_0) (EC 2.3.1.-, 4.2.1.-, 4.2.1.61), no gene assigned.
- H+ + trans-octadec-2-enoyl-[acyl-carrier protein] + NADPH -> NADP+ + Octadecanoyl-ACP (n-C18_0ACP) in the cytosol. enoyl-[acyl-carrier-protein] reductase (NADPH) (n-C18_0) (EC 1.3.1.10), no gene assigned.
- trans-Dec-2-enoyl-[acyl-carrier protein] <-> cis-dec-3-enoyl-[acyl-carrier protein] (n-C10_1) in the cytosol. trans-2-decenoyl-ACP isomerase, no gene assigned.
- H+ + Malonyl-[acyl-carrier protein] + cis-dec-3-enoyl-[acyl-carrier protein] (n-C10_1) -> CO2 + 3-oxo-cis-dodec-5-enoyl-[acyl-carrier protein] + acyl carrier protein in the cytosol. 3-oxoacyl-[acyl-carrier-protein] synthase (n-C12_1) (EC 2.3.1.41), no gene assigned.
- H+ + NADPH + 3-oxo-cis-dodec-5-enoyl-[acyl-carrier protein] -> (R)-3-hydroxy-cis-dodec-5-enoyl-[acyl-carrier protein] + NADP+ in the cytosol. 3-oxoacyl-[acyl-carrier-protein] reductase (n-C12_1) (EC 1.1.1.100), no gene assigned.
- (R)-3-hydroxy-cis-dodec-5-enoyl-[acyl-carrier protein] -> H2O + trans-3-cis-5-dodecenoyl-[acyl-carrier protein] in the cytosol. 3-hydroxyacyl-[acyl-carrier-protein] dehydratase (n-C12_1) (EC 4.2.1.61), no gene assigned.
- H+ + trans-3-cis-5-dodecenoyl-[acyl-carrier protein] + NADPH -> NADP+ + cis-dodec-5-enoyl-[acyl-carrier protein] (n-C12_1) in the cytosol. enoyl-[acyl-carrier-protein] reductase (NADPH) (n-C12_1) (EC 1.3.1.10), no gene assigned.
- H+ + Malonyl-[acyl-carrier protein] + cis-dodec-5-enoyl-[acyl-carrier protein] (n-C12_1) -> CO2 + 3-oxo-cis-myristol-7-eoyl-[acyl-carrier protein] + acyl carrier protein in the cytosol. 3-oxoacyl-[acyl-carrier-protein] synthase (n-C14_1) (EC 2.3.1.41), no gene assigned.
- H+ + NADPH + 3-oxo-cis-myristol-7-eoyl-[acyl-carrier protein] -> (R)-3-hydroxy-cis-myristol-7-eoyl-[acyl-carrier protein] + NADP+ in the cytosol. 3-oxoacyl-[acyl-carrier-protein] reductase (n-C14_1) (EC 1.1.1.100), no gene assigned.
- (R)-3-hydroxy-cis-myristol-7-eoyl-[acyl-carrier protein] -> H2O + trans-3-cis-7-myristoleoyl-[acyl-carrier protein] in the cytosol. 3-hydroxyacyl-[acyl-carrier-protein] dehydratase (n-C14_1) (EC 4.2.1.61), no gene assigned.
- H+ + trans-3-cis-7-myristoleoyl-[acyl-carrier protein] + NADPH -> NADP+ + cis-tetradec-7-enoyl-[acyl-carrier protein] (n-C14_1) in the cytosol. enoyl-[acyl-carrier-protein] reductase (NADPH) (n-C14_1) (EC 1.3.1.10), no gene assigned.
- H+ + Malonyl-[acyl-carrier protein] + cis-tetradec-7-enoyl-[acyl-carrier protein] (n-C14_1) -> CO2 + 3-oxo-cis-palm-9-eoyl-[acyl-carrier protein] + acyl carrier protein in the cytosol. 3-oxoacyl-[acyl-carrier-protein] synthase (n-C16_1) (EC 2.3.1.41), no gene assigned.
- H+ + NADPH + 3-oxo-cis-palm-9-eoyl-[acyl-carrier protein] -> (R)-3-hydroxy-cis-palm-9-eoyl-[acyl-carrier protein] + NADP+ in the cytosol. 3-oxoacyl-[acyl-carrier-protein] reductase (n-C16_1) (EC 1.1.1.100), no gene assigned.
- (R)-3-hydroxy-cis-palm-9-eoyl-[acyl-carrier protein] -> H2O + trans-3-cis-9-palmitoleoyl-[acyl-carrier protein] in the cytosol. 3-hydroxyacyl-[acyl-carrier-protein] dehydratase (n-C16_1) (EC 4.2.1.61), no gene assigned.
- H+ + trans-3-cis-9-palmitoleoyl-[acyl-carrier protein] + NADPH -> NADP+ + cis-hexadec-9-enoyl-[acyl-carrier protein] (n-C16_1) in the cytosol. enoyl-[acyl-carrier-protein] reductase (NADPH) (n-C16_1) (EC 1.3.1.10), no gene assigned.
- H+ + Malonyl-[acyl-carrier protein] + cis-hexadec-9-enoyl-[acyl-carrier protein] (n-C16_1) -> CO2 + 3-oxo-cis-vacc-11-enoyl-[acyl-carrier protein] + acyl carrier protein in the cytosol. 3-oxoacyl-[acyl-carrier-protein] synthase (n-C18_1) (EC 2.3.1.179), no gene assigned.
- H+ + NADPH + 3-oxo-cis-vacc-11-enoyl-[acyl-carrier protein] -> (R)-3-hydroxy-cis-vacc-11-enoyl-[acyl-carrier protein] + NADP+ in the cytosol. 3-oxoacyl-[acyl-carrier-protein] reductase (n-C18_1) (EC 1.1.1.100), no gene assigned.
- (R)-3-hydroxy-cis-vacc-11-enoyl-[acyl-carrier protein] -> H2O + trans-3-cis-11-vacceoyl-[acyl-carrier protein] in the cytosol. 3-hydroxyacyl-[acyl-carrier-protein] dehydratase (n-C18_1) (EC 4.2.1.61), no gene assigned.
- H+ + trans-3-cis-11-vacceoyl-[acyl-carrier protein] + NADPH -> NADP+ + cis-octadec-11-enoyl-[acyl-carrier protein] (n-C18_1) in the cytosol. enoyl-[acyl-carrier-protein] reductase (NADPH) (n-C18_1) (EC 1.3.1.10), no gene assigned.
- ATP + 2 D-Alanine <-> ADP + H+ + Phosphate + D-Alanyl-D-alanine in the cytosol. D-alanine-D-alanine ligase (reversible) (EC 6.3.2.4), no gene assigned.
- ATP + D-Alanyl-D-alanine + UDP-N-acetylmuramoyl-L-alanyl-D-gamma-glutamyl-meso-2,6-diaminopimelate -> ADP + H+ + Phosphate + UDP-N-acetylmuramoyl-L-alanyl-D-glutamyl-meso-2,6-diaminopimeloyl-D-alanyl-D-alanine in the cytosol. UDP-N-acetylmuramoyl-L-alanyl-D-glutamyl-meso-2,6-diaminopimeloyl-D-alanyl-D-alanine synthetase (EC 6.3.2.10), no gene assigned.
- Undecaprenyl phosphate + UDP-N-acetylmuramoyl-L-alanyl-D-glutamyl-meso-2,6-diaminopimeloyl-D-alanyl-D-alanine -> UMP + Undecaprenyl-diphospho-N-acetylmuramoyl-L-alanyl-D-glutamyl-meso-2,6-diaminopimeloyl-D-alanyl-D-alanine in the cytosol. phospho-N-acetylmuramoyl-pentapeptide-transferase (meso-2,6-diaminopimelate) (EC 2.7.8.13), no gene assigned.
- Undecaprenyl-diphospho-N-acetylmuramoyl-L-alanyl-D-glutamyl-meso-2,6-diaminopimeloyl-D-alanyl-D-alanine + UDP-N-acetyl-D-glucosamine -> H+ + UDP + Undecaprenyl-diphospho-N-acetylmuramoyl-(N-acetylglucosamine)-L-ala-D-glu-meso-2,6-diaminopimeloyl-D-ala-D-ala in the cytosol. UDP-N-acetylglucosamine-N-acetylmuramyl-(pentapeptide)pyrophosphoryl-undecaprenol N-acetylglucosamine transferase (EC 2.4.1.227), no gene assigned.
- H+ + GDP + D-Mannose 1-phosphate -> Phosphate + GDP-D-mannose in the cytosol. mannose-1-phosphate guanylyltransferase(GDP) (EC 2.7.7.22), no gene assigned.
- GDP-D-mannose -> H2O + GDP-4-dehydro-6-deoxy-D-mannose in the cytosol. GDP-D-mannose dehydratase (EC 4.2.1.47), no gene assigned.
- H2O + Undecaprenyl diphosphate -> H+ + Phosphate + Undecaprenyl phosphate in the cytosol. undecaprenyl-diphosphatase, no gene assigned.
- H+ + dTTP + D-Glucose 1-phosphate -> Diphosphate + dTDPglucose in the cytosol. glucose-1-phosphate thymidylyltransferase (EC 2.7.7.24), no gene assigned.
- dTDPglucose -> H2O + dTDP-4-dehydro-6-deoxy-D-glucose in the cytosol. dTDPglucose 4,6-dehydratase (EC 4.2.1.46), no gene assigned.
- dTDP-4-dehydro-6-deoxy-D-glucose -> dTDP-4-dehydro-6-deoxy-L-mannose in the cytosol. dTDP-4-dehydrorhamnose 3,5-epimerase (EC 5.1.3.13), no gene assigned.
- H+ + NADPH + dTDP-4-dehydro-6-deoxy-L-mannose -> NADP+ + dTDP-L-rhamnose in the cytosol. dTDP-4-dehydrorhamnose reductase (EC 1.1.1.133), no gene assigned.
- H2O + 1D-myo-Inositol 1-phosphate -> Phosphate + myo-Inositol in the cytosol. myo-inositol 1-phosphatase (EC 3.1.3.25), no gene assigned.
- Acetyl-CoA + D-Glucosamine 1-phosphate -> H+ + CoA + N-Acetyl-D-glucosamine 1-phosphate in the cytosol. glucosamine-1-phosphate N-acetyltransferase (EC 2.3.1.157, 2.3.1.4), no gene assigned.
- H+ + UTP + N-Acetyl-D-glucosamine 1-phosphate -> Diphosphate + UDP-N-acetyl-D-glucosamine in the cytosol. UDP-N-acetylglucosamine diphosphorylase (EC 2.7.7.23), no gene assigned.
- Phosphoenolpyruvate + UDP-N-acetyl-D-glucosamine -> Phosphate + UDP-N-acetyl-3-O-(1-carboxyvinyl)-D-glucosamine in the cytosol. UDP-N-acetylglucosamine 1-carboxyvinyltransferase (EC 2.5.1.7), no gene assigned.
- H+ + NADPH + UDP-N-acetyl-3-O-(1-carboxyvinyl)-D-glucosamine -> NADP+ + UDP-N-acetylmuramate in the cytosol. UDP-N-acetylenolpyruvoylglucosamine reductase (EC 1.3.1.98), no gene assigned.
- ATP + L-Alanine + UDP-N-acetylmuramate -> ADP + H+ + Phosphate + UDP-N-acetylmuramoyl-L-alanine in the cytosol. UDP-N-acetylmuramoyl-L-alanine synthetase (EC 6.3.2.8), no gene assigned.
- ATP + D-Glutamate + UDP-N-acetylmuramoyl-L-alanine -> ADP + H+ + Phosphate + UDP-N-acetylmuramoyl-L-alanyl-D-glutamate in the cytosol. UDP-N-acetylmuramoyl-L-alanyl-D-glutamate synthetase (EC 6.3.2.9), no gene assigned.
- ATP + meso-2,6-Diaminoheptanedioate + UDP-N-acetylmuramoyl-L-alanyl-D-glutamate -> ADP + H+ + Phosphate + UDP-N-acetylmuramoyl-L-alanyl-D-gamma-glutamyl-meso-2,6-diaminopimelate in the cytosol. UDP-N-acetylmuramoyl-L-alanyl-D-glutamyl-meso-2,6-diaminopimelate synthetase (EC 6.3.2.13), no gene assigned.

Subsystem: Cell Envelope Biosynthesis